Thiamine metabolism in Synechococcus sp. (strain WH7803)
Subsystem of Path2Models BMID000000140603, a genome-scale metabolic model of Synechococcus sp. (strain WH7803). It holds 7 reactions and 8 genes.
The model assigns no subsystems; reactions are grouped by the KEGG pathway of their KEGG reaction, so a group may be only a fragment of its pathway. Arrows are two-way because the pipeline did not curate directions.

- 2-iminoacetate <=> glycine in the intracellular. glycine oxidase (EC 1.4.3.19), encoded by SynWH7803_2386.
- L-cysteine zwitterion + [Enzyme]-cysteine <=> L-alanine zwitterion + [Enzyme]-S-sulfanylcysteine in the intracellular. L-cysteine:[ThiI] sulfurtransferase (EC 2.8.1.7), encoded by SynWH7803_1263 or SynWH7803_2147 or SynWH7803_2311.
- 4-amino-5-hydroxymethyl-2-methylpyrimidine <=> 5-amino-1-(5-phosphonato-D-ribosyl)imidazol-3-ium in the intracellular. R03472, encoded by SynWH7803_0190.
- H(+) + 2-Methyl-4-amino-5-hydroxymethylpyrimidine diphosphate + 4-methyl-5-(2-phosphonatooxyethyl)thiazole(2-) <=> diphosphate(3-) + thiamine(1+) monophosphate(2-) in the intracellular. 2-methyl-4-amino-5-hydroxymethylpyrimidine-diphosphate:4-methyl-5-(2-phosphoethyl)-thiazole 2-methyl-4-aminopyridine-5-methenyltransferase (EC 2.5.1.3), encoded by SynWH7803_1716.
- ATP + thiamine(1+) monophosphate(2-) <=> ADP + Thiamine diphosphate in the intracellular. ATP:thiamin-phosphate phosphotransferase (EC 2.7.4.16), encoded by SynWH7803_0030.
- H2O + Thiamine diphosphate <=> H(+) + thiamine(1+) monophosphate(2-) + phosphate in the intracellular. Thiamin diphosphate phosphohydrolase (EC 3.6.1.15), encoded by SynWH7803_0030.
- H(+) + pyruvate + D-glyceraldehyde 3-phosphate <=> CO(2) + 1-deoxy-D-xylulose 5-phosphate(2-) in the intracellular. 1-Deoxy-D-xylulose-5-phosphate pyruvate-lyase (carboxylating) (EC 2.2.1.7), encoded by SynWH7803_1223.

Genes: SynWH7803_0030, SynWH7803_2386, SynWH7803_1263, SynWH7803_2147, SynWH7803_2311, SynWH7803_0190, SynWH7803_1716, SynWH7803_1223